A KEGG organism pathway
Organism: Hirundo rustica (Barn swallow) (Eukaryotes > Animals > Birds > Passeriformes) (part 10 of 12)
Projected from a reference pathway through KEGG orthologs, so not all of it need apply to this organism.

Further reactions:
- 3'-Phosphoadenylyl sulfate <=> Adenylyl sulfate. 3'-Phosphoadenylyl sulfate + H2O <=> Adenylyl sulfate + Orthophosphate (R00508, EC 3.1.3.7). Catalysed by 3'(2'), 5'-bisphosphate nucleotidase: BPNT1 (120751095); Golgi-resident PAP phosphatase: BPNT2 (120753843).
- UDP-alpha-D-galactose <=> Lactose. UDP-alpha-D-galactose + D-Glucose <=> UDP + Lactose (R00503, EC 2.4.1.22). Catalysed by beta-1,4-galactosyltransferase 1: B4GALT1; beta-1,4-galactosyltransferase 2: B4GALT2.
- Lactose <=> alpha-D-Glucose + D-Galactose. Lactose + H2O <=> alpha-D-Glucose + D-Galactose (R01678, EC 3.2.1.108, 3.2.1.23). Catalysed by lactase-phlorizin hydrolase: LCT (120755091); beta-galactosidase: GLB1.
- Raffinose <=> Sucrose. Raffinose + H2O <=> D-Galactose + Sucrose (R01103, EC 3.2.1.22). Catalysed by alpha-galactosidase: GLA (120762100).
- Melibiose <=> D-Glucose. Melibiose + H2O <=> D-Galactose + D-Glucose (R01101, EC 3.2.1.22). Catalysed by alpha-galactosidase: GLA.
- D-Gal alpha 1->6D-Gal alpha 1->6D-Glucose <=> D-Galactose. D-Gal alpha 1->6D-Gal alpha 1->6D-Glucose + H2O <=> D-Galactose + Melibiose (R05549, EC 3.2.1.22). Catalysed by alpha-galactosidase: GLA.
- Raffinose <=> Stachyose. Stachyose + H2O <=> Raffinose + D-Galactose (R03634, EC 3.2.1.22). Catalysed by alpha-galactosidase: GLA.
- 1-Alkyl-2-acylglycerol <=> 1-Alkyl-2-acylglycerophosphoethanolamine. CDP-ethanolamine + 1-Alkyl-2-acylglycerol <=> CMP + 1-Alkyl-2-acylglycerophosphoethanolamine (R06364, EC 2.7.8.1). Catalysed by ethanolaminephosphotransferase: SELENOI, 120764082; choline/ethanolamine phosphotransferase: 120747672, CEPT1.
- sn-Glycerol 3-phosphate <=> Glycerone phosphate. sn-Glycerol 3-phosphate + NAD+ <=> Glycerone phosphate + NADH + H+ (R00842, EC 1.1.1.8). Catalysed by glycerol-3-phosphate dehydrogenase (NAD+): GPD1L (120752843), 120754870, GPD1 (120764413).
- sn-Glycerol 3-phosphate <=> Glycerol. ATP + Glycerol <=> ADP + sn-Glycerol 3-phosphate (R00847, EC 2.7.1.30). Catalysed by glycerol kinase: GK (120764995).
- sn-Glycerol 3-phosphate <=> Glycerone phosphate. sn-Glycerol 3-phosphate + FAD <=> Glycerone phosphate + FADH2 (R00848, EC 1.1.5.3). Catalysed by glycerol-3-phosphate dehydrogenase: GPD2 (120755278).
- Acylglycerone phosphate <=> O-Alkylglycerone phosphate. Acylglycerone phosphate + Long-chain alcohol <=> O-Alkylglycerone phosphate + Long-chain acid anion (R04311, EC 2.5.1.26). Catalysed by alkyldihydroxyacetonephosphate synthase: AGPS (120755426).
- 1-Alkyl-2-acetyl-sn-glycerol <=> 2-Acetyl-1-alkyl-sn-glycero-3-phosphocholine. CDP-choline + 1-Alkyl-2-acetyl-sn-glycerol <=> CMP + 2-Acetyl-1-alkyl-sn-glycero-3-phosphocholine (R04321, EC 2.7.8.2). Catalysed by diacylglycerol cholinephosphotransferase: CHPT1; choline/ethanolamine phosphotransferase: 120747672, CEPT1.
- 2-Acetyl-1-alkyl-sn-glycero-3-phosphocholine <=> 1-Organyl-2-lyso-sn-glycero-3-phosphocholine. Acetyl-CoA + 1-Organyl-2-lyso-sn-glycero-3-phosphocholine <=> CoA + 2-Acetyl-1-alkyl-sn-glycero-3-phosphocholine (R03437, EC 2.3.1.67). Catalysed by lysophosphatidylcholine acyltransferase / lyso-PAF acetyltransferase: LPCAT1 (120753001), LPCAT2 (120757869).
- 1-Organyl-2-lyso-sn-glycero-3-phosphocholine <=> 1-Radyl-2-acyl-sn-glycero-3-phosphocholine. Acyl-CoA + 1-Organyl-2-lyso-sn-glycero-3-phosphocholine <=> CoA + 1-Radyl-2-acyl-sn-glycero-3-phosphocholine (R03438, EC 2.3.1.23). Catalysed by lysophosphatidylcholine acyltransferase / lyso-PAF acetyltransferase: LPCAT1, LPCAT2.
- 1-Organyl-2-lyso-sn-glycero-3-phosphocholine <=> 1-Radyl-2-acyl-sn-glycero-3-phosphocholine. 1-Radyl-2-acyl-sn-glycero-3-phosphocholine + H2O <=> 1-Organyl-2-lyso-sn-glycero-3-phosphocholine + Carboxylate (R07387, EC 3.1.1.4). Catalysed by secretory phospholipase A2: 120749203, PLA2G12A, PLA2G12B, PLA2G10, PLA2G3, PLA2G1B, PROCA1, 120762236, 120762237, 120762238, 120762438; phospholipase B1, membrane-associated: PLB1; cytosolic phospholipase A2: PLA2G4F, PLA2G4A; calcium-independent phospholipase A2: PLA2G6.
- 2-Acetyl-1-alkyl-sn-glycero-3-phosphocholine <=> 1-Organyl-2-lyso-sn-glycero-3-phosphocholine. 2-Acetyl-1-alkyl-sn-glycero-3-phosphocholine + H2O <=> 1-Organyl-2-lyso-sn-glycero-3-phosphocholine + Acetate (R04452, EC 3.1.1.47). Catalysed by platelet-activating factor acetylhydrolase: PLA2G7 (120750936), PAFAH2 (120763139); platelet-activating factor acetylhydrolase IB subunit alpha: PAFAH1B1 (120761214); platelet-activating factor acetylhydrolase IB subunit beta/gamma: PAFAH1B2 (120762503).
- 1,2-Diacyl-sn-glycerol <=> Phosphatidate. ATP + 1,2-Diacyl-sn-glycerol <=> ADP + Phosphatidate (R02240, EC 2.7.1.107). Catalysed by diacylglycerol kinase (ATP): DGKH (120749248), DGKI (120752125), DGKZ (120753630), DGKD (120756936), 120757287, DGKB (120758427), DGKE (120760869), DGKK (120762168), DGKQ (120765822).
- N-Acetyl-D-glucosamine 6-phosphate <=> D-Glucosamine 6-phosphate. N-Acetyl-D-glucosamine 6-phosphate + H2O <=> D-Glucosamine 6-phosphate + Acetate (R02059, EC 3.5.1.25). Catalysed by N-acetylglucosamine-6-phosphate deacetylase: AMDHD2 (120759581).
- cis-4-Hydroxy-D-proline <=> 1-Pyrroline-4-hydroxy-2-carboxylate. cis-4-Hydroxy-D-proline + Oxygen <=> 1-Pyrroline-4-hydroxy-2-carboxylate + Hydrogen peroxide (R04221, EC 1.4.3.3). Catalysed by D-amino-acid oxidase: DAO.
- 3-(Methylthio)propanoate <=> 1,2-Dihydroxy-5-(methylthio)pent-1-en-3-one. 1,2-Dihydroxy-5-(methylthio)pent-1-en-3-one + Oxygen <=> 3-(Methylthio)propanoate + Formate + CO (R07363, EC 1.13.11.53). Catalysed by 1,2-dihydroxy-3-keto-5-methylthiopentene dioxygenase: ADI1.
- Phytic acid <=> 1-Diphosinositol pentakisphosphate. ATP + Phytic acid <=> ADP + 1-Diphosinositol pentakisphosphate (R05799, EC 2.7.4.24). Catalysed by inositol-hexakisphosphate/diphosphoinositol-pentakisphosphate 1-kinase: PPIP5K1 (120758529), PPIP5K2 (120765910).
- 1-Diphosinositol pentakisphosphate <=> 1D-myo-Inositol 1,5-bis(diphosphate) 2,3,4,6-tetrakisphosphate. ATP + 1-Diphosinositol pentakisphosphate <=> ADP + 1D-myo-Inositol 1,5-bis(diphosphate) 2,3,4,6-tetrakisphosphate (R10548, EC 2.7.4.21). Catalysed by inositol-hexakisphosphate 5-kinase: IP6K2 (120758236), IP6K1 (120758472), IP6K3 (120762896).
- Phytic acid <=> 5-PP-InsP5. ATP + Phytic acid <=> ADP + 5-PP-InsP5 (R09087, EC 2.7.4.21). Catalysed by inositol-hexakisphosphate 5-kinase: IP6K2, IP6K1, IP6K3.
- 5-PP-InsP5 <=> 1D-myo-Inositol 1,5-bis(diphosphate) 2,3,4,6-tetrakisphosphate. ATP + 5-PP-InsP5 <=> ADP + 1D-myo-Inositol 1,5-bis(diphosphate) 2,3,4,6-tetrakisphosphate (R08964, EC 2.7.4.24). Catalysed by inositol-hexakisphosphate/diphosphoinositol-pentakisphosphate 1-kinase: PPIP5K1, PPIP5K2.
- Calcidiol <=> Secalciferol. Calcidiol + 2 Reduced adrenal ferredoxin + 2 H+ + Oxygen <=> Secalciferol + 2 Oxidized adrenal ferredoxin + H2O (R09516, EC 1.14.15.16). Catalysed by vitamin D3 24-hydroxylase: 120760156.
- Calcitriol <=> Calcitetrol. Calcitriol + 2 Reduced adrenal ferredoxin + 2 H+ + Oxygen <=> Calcitetrol + 2 Oxidized adrenal ferredoxin + H2O (R09515, EC 1.14.15.16). Catalysed by vitamin D3 24-hydroxylase: 120760156.
- 1-Acylglycerol <=> 1-Acyl-sn-glycerol 3-phosphate. ATP + 1-Acylglycerol <=> ADP + 1-Acyl-sn-glycerol 3-phosphate (R02757, EC 2.7.1.94). Catalysed by acylglycerol kinase: AGK (120752201).
- 1-Acylglycerol <=> 1,2-Diacyl-sn-glycerol. Acyl-CoA + 1-Acylglycerol <=> CoA + 1,2-Diacyl-sn-glycerol (R03755, EC 2.3.1.22). Catalysed by 2-acylglycerol O-acyltransferase 2: MOGAT2 (120748999); 2-acylglycerol O-acyltransferase 1: MOGAT1 (120757345).
- 1-Acylglycerol <=> 1,2-Diacyl-sn-glycerol. 2,3-Dehydroacyl-CoA + 1-Acylglycerol <=> CoA + 1,2-Diacyl-sn-glycerol (R03756, EC 2.3.1.22). Catalysed by 2-acylglycerol O-acyltransferase 2: MOGAT2; 2-acylglycerol O-acyltransferase 1: MOGAT1.
- Lactosylceramide <=> Globotriaosylceramide. H2O + Globotriaosylceramide <=> D-Galactose + Lactosylceramide (R05961, EC 3.2.1.22). Catalysed by alpha-galactosidase: GLA.
- Globotriaosylceramide <=> Globoside. H2O + Globoside <=> N-Acetyl-D-galactosamine + Globotriaosylceramide (R05963, EC 3.2.1.52). Catalysed by hexosaminidase: HEXA, HEXB.
- Globoside <=> Galactosylgloboside. UDP-D-galactose + Globoside <=> UDP + Galactosylgloboside (R05964, EC 2.4.1.-). Catalysed by beta-1,3-galactosyltransferase 5: B3GALT5.
- Galactosylgloboside <=> Monosialylgalactosylgloboside. CMP-N-acetylneuraminate + Galactosylgloboside <=> CMP + Monosialylgalactosylgloboside (R05967, EC 2.4.3.2). Catalysed by beta-galactoside alpha-2,3-sialyltransferase (sialyltransferase 4A): ST3GAL1; beta-galactoside alpha-2,3-sialyltransferase (sialyltransferase 4B): ST3GAL2.
- Monosialylgalactosylgloboside <=> V3(NeuAc)2-Gb5Cer. Monosialylgalactosylgloboside + CMP-N-acetylneuraminate <=> V3(NeuAc)2-Gb5Cer + CMP (R13175, EC 2.4.3.8). Catalysed by alpha-N-acetylneuraminate alpha-2,8-sialyltransferase (sialyltransferase 8A): ST8SIA1.
- IV4-alpha-Gal-Gb4Cer <=> NORint. UDP-N-acetyl-D-galactosamine + IV4-alpha-Gal-Gb4Cer <=> UDP + NORint (R11379, EC 2.4.1.79). Catalysed by galactosylgalactosylglucosylceramide beta-D-acetylgalactosaminyltransferase: B3GALNT1.
- GM1 <=> GD1a. CMP-N-acetylneuraminate + GM1 <=> CMP + GD1a (R05942, EC 2.4.3.2). Catalysed by beta-galactoside alpha-2,3-sialyltransferase (sialyltransferase 4A): ST3GAL1; beta-galactoside alpha-2,3-sialyltransferase (sialyltransferase 4B): ST3GAL2.
- GD1a <=> GT1a. CMP-N-acetylneuraminate + GD1a <=> CMP + GT1a (R05943, EC 2.4.3.-). Catalysed by alpha-N-acetyl-neuraminate alpha-2,8-sialyltransferase (sialyltransferase 8E): ST8SIA5.
- GM2 <=> GM1. GM1 + H2O <=> GM2 + D-Galactose (R06010, EC 3.2.1.23). Catalysed by beta-galactosidase: GLB1.
- GM3 <=> GM2. GM2 + H2O <=> GM3 + N-Acetyl-D-galactosamine (R06004, EC 3.2.1.52). Catalysed by hexosaminidase: HEXA, HEXB.
- GD1b <=> GT1b. CMP-N-acetylneuraminate + GD1b <=> CMP + GT1b (R05949, EC 2.4.3.2). Catalysed by beta-galactoside alpha-2,3-sialyltransferase (sialyltransferase 4A): ST3GAL1; beta-galactoside alpha-2,3-sialyltransferase (sialyltransferase 4B): ST3GAL2.
- GT1b <=> GQ1b. CMP-N-acetylneuraminate + GT1b <=> CMP + GQ1b (R05950, EC 2.4.99.-). Catalysed by alpha-N-acetyl-neuraminate alpha-2,8-sialyltransferase (sialyltransferase 8E): ST8SIA5.
- Choline phosphate <=> Choline. Choline phosphate + H2O <=> Choline + Orthophosphate (R06871, EC 3.1.3.75). Catalysed by phosphoethanolamine/phosphocholine phosphatase: PHOSPHO1 (120763890).
- Phosphatidylethanolamine <=> Phosphatidate. Phosphatidylethanolamine + H2O <=> Ethanolamine + Phosphatidate (R02051, EC 3.1.4.4). Catalysed by phospholipase D1/2: PLD1; phospholipase D3/4: PLD4.
- Phosphatidylethanolamine <=> Phosphatidylserine. Phosphatidylethanolamine + L-Serine <=> Phosphatidylserine + Ethanolamine (R07376, EC 2.7.8.29). Catalysed by phosphatidylserine synthase 2: PTDSS2 (120753737).
- CDP-diacylglycerol <=> Phosphatidylglycerophosphate. CDP-diacylglycerol + sn-Glycerol 3-phosphate <=> CMP + Phosphatidylglycerophosphate (R01801, EC 2.7.8.5). Catalysed by CDP-diacylglycerol---glycerol-3-phosphate 3-phosphatidyltransferase: PGS1 (120761136).
- CDP-diacylglycerol + Phosphatidylglycerol <=> Cardiolipin. Phosphatidylglycerol + CDP-diacylglycerol <=> Cardiolipin + CMP (R02030, EC 2.7.8.41). Catalysed by cardiolipin synthase (CMP-forming): CRLS1 (120750197).
- D-Glucose 6-phosphate <=> D-Glucose. ATP + D-Glucose <=> ADP + D-Glucose 6-phosphate (R00299, EC 2.7.1.1, 2.7.1.2). Catalysed by hexokinase: 120755927, HK1, HK3, 120764097; glucokinase: GCK.
- D-Glucose 6-phosphate <=> D-Glucose. D-Glucose 6-phosphate + H2O <=> D-Glucose + Orthophosphate (R00303, EC 3.1.3.9). Catalysed by glucose-6-phosphatase: G6PC3, G6PC2, G6PC1.
- D-Glucose 6-phosphate <=> D-Fructose 6-phosphate (R00771, EC 5.3.1.9). Catalysed by glucose-6-phosphate isomerase: GPI.
- D-Ornithine <=> 5-Amino-2-oxopentanoic acid. D-Ornithine + H2O + Oxygen <=> 5-Amino-2-oxopentanoic acid + Ammonia + Hydrogen peroxide (R02457, EC 1.4.3.3). Catalysed by D-amino-acid oxidase: DAO.
- Lactosylceramide <=> Glucosylceramide. Lactosylceramide + H2O <=> Glucosylceramide + D-Galactose (R03355, EC 3.2.1.23). Catalysed by beta-galactosidase: GLB1.
- Asialo-GM1 <=> GM1b. CMP-N-acetylneuraminate + Asialo-GM1 <=> CMP + GM1b (R05957, EC 2.4.3.2). Catalysed by beta-galactoside alpha-2,3-sialyltransferase (sialyltransferase 4A): ST3GAL1; beta-galactoside alpha-2,3-sialyltransferase (sialyltransferase 4B): ST3GAL2.
- GM1b <=> GD1c. CMP-N-acetylneuraminate + GM1b <=> CMP + GD1c (R05958). Catalysed by alpha-N-acetyl-neuraminate alpha-2,8-sialyltransferase (sialyltransferase 8E): ST8SIA5.
- Lactosylceramide <=> Lactosylceramide sulfate. 3'-Phosphoadenylyl sulfate + Lactosylceramide <=> Adenosine 3',5'-bisphosphate + Lactosylceramide sulfate (R12960, EC 2.8.2.11). Catalysed by galactosylceramide sulfotransferase: GAL3ST1.
- Lactosylceramide sulfate <=> Gangliotriaosylceramide-II3 sulfate. Gangliotriaosylceramide-II3 sulfate + H2O <=> Lactosylceramide sulfate + N-Acetyl-D-galactosamine (R12963, EC 3.2.1.52). Catalysed by hexosaminidase: HEXA, HEXB.
- Glutathione <=> Cys-Gly. Glutathione + H2O <=> Cys-Gly + L-Glutamate (R00494, EC 3.4.19.13). Catalysed by gamma-glutamyltranspeptidase / glutathione hydrolase: GGT7 (120760210); gamma-glutamyltranspeptidase / glutathione hydrolase / leukotriene-C4 hydrolase: GGT1 (120760632), GGT5 (120760694).
- Cys-Gly <=> Glycine + L-Cysteine. Cys-Gly + H2O <=> L-Cysteine + Glycine (R00899, EC 3.4.11.1, 3.4.11.2). Catalysed by aminopeptidase N: ANPEP (120758959); cytosol aminopeptidase: LAP3 (120753557).
- Glutathione <=> (5-L-Glutamyl)-L-amino acid. Glutathione + L-Amino acid <=> Cys-Gly + (5-L-Glutamyl)-L-amino acid (R01262, EC 2.3.2.2). Catalysed by gamma-glutamyltranspeptidase / glutathione hydrolase: GGT7; gamma-glutamyltranspeptidase / glutathione hydrolase / leukotriene-C4 hydrolase: GGT1, GGT5.
- (5-L-Glutamyl)-L-amino acid <=> 5-Oxoproline. (5-L-Glutamyl)-L-amino acid <=> 5-Oxoproline + L-Amino acid (R03749, EC 4.3.2.9). Catalysed by gamma-glutamylcyclotransferase: GGCT.
- Glutathione <=> R-S-Glutathione. RX + Glutathione <=> Halide + R-S-Glutathione (R03522, EC 2.5.1.18). Catalysed by glutathione S-transferase: 120749763, 120749913, 120749914, 120749915, 120750046, 120750186, MGST1 (120751780), MGST2 (120753328), 120756126, MGST3 (120756291), 120760619, GSTT2B (120760620), 120762779, 120762843; prostaglandin-H2 D-isomerase / glutathione transferase: HPGDS (120752995); glutathione S-transferase kappa 1: GSTK1 (120749646); glutathione transferase: LANCL1 (120755047).
- R-S-Glutathione <=> R-S-Cysteinylglycine. R-S-Glutathione + H2O <=> R-S-Cysteinylglycine + L-Glutamate (R03916, EC 2.3.2.2). Catalysed by gamma-glutamyltranspeptidase / glutathione hydrolase: GGT7; gamma-glutamyltranspeptidase / glutathione hydrolase / leukotriene-C4 hydrolase: GGT1, GGT5.
- R-S-Cysteinylglycine <=> S-Substituted L-cysteine. R-S-Cysteinylglycine + H2O <=> S-Substituted L-cysteine + Glycine (R04951, EC 3.4.11.1, 3.4.11.2). Catalysed by aminopeptidase N: ANPEP; cytosol aminopeptidase: LAP3.
- S-Substituted L-cysteine <=> S-Substituted N-acetyl-L-cysteine. Acetyl-CoA + S-Substituted L-cysteine <=> CoA + S-Substituted N-acetyl-L-cysteine (R04950, EC 2.3.1.80). Catalysed by N-acetyltransferase 8: NAT8 (120748361).
- Glutathione disulfide <=> Glutathione. 2 Glutathione + NADP+ <=> Glutathione disulfide + NADPH + H+ (R00115, EC 1.8.1.7). Catalysed by glutathione reductase (NADPH): GSR (120752839).
- Glutathione <=> 5-Oxoproline + Cys-Gly. Glutathione <=> Cys-Gly + 5-Oxoproline (R11861, EC 4.3.2.7). Catalysed by glutathione-specific gamma-glutamylcyclotransferase: CHAC2 (120749857), CHAC1 (120754780).
- Glutathione disulfide <=> Glutathione. Hydrogen peroxide + 2 Glutathione <=> Glutathione disulfide + 2 H2O (R00274, EC 1.11.1.9). Catalysed by glutathione peroxidase: GPX2 (120753792), GPX7 (120756510), GPX1 (120758076), GPX3 (120759106), GPX8 (120765680).
- Glutathione disulfide <=> Glutathione. Insulin + 2 Glutathione <=> Reduced insulin + Glutathione disulfide (R02824, EC 1.8.4.2). Catalysed by protein-disulfide reductase (glutathione): TXNDC12 (120756266).
- Glutathione disulfide <=> Glutathione. Lipid hydroperoxide + 2 Glutathione <=> Lipid + Glutathione disulfide + 2 H2O (R03167, EC 1.11.1.12). Catalysed by phospholipid-hydroperoxide glutathione peroxidase: GPX4 (120763542).
- Glutathione disulfide <=> Glutathione. Protein dithiol + Glutathione disulfide <=> Protein disulfide + 2 Glutathione (R03915, EC 1.8.4.2). Catalysed by protein-disulfide reductase (glutathione): TXNDC12.
- Glutathione disulfide <=> Glutathione. 2 Glutathione + ROOH <=> Glutathione disulfide + H2O + ROH (R12578, EC 1.11.1.27). Catalysed by peroxiredoxin 6: PRDX6.
- Lc4Cer <=> 3'-isoLM1. CMP-N-acetylneuraminate + Lc4Cer <=> CMP + 3'-isoLM1 (R06153, EC 2.4.3.6). Catalysed by N-acetyllactosaminide alpha-2,3-sialyltransferase (sialyltransferase 6): ST3GAL3 (120756304); beta-galactoside alpha-2,3-sialyltransferase (sialyltransferase 4C): ST3GAL4 (120762529).
- 3'-isoLM1 <=> Fuc-3'-isoLM1. GDP-L-fucose + 3'-isoLM1 <=> GDP + Fuc-3'-isoLM1 (R06165, EC 2.4.1.65). Catalysed by galactoside 3(4)-fucosyltransferase 3: 120763300.
- IV2Fuc-Lc4Cer <=> IV2Fuc,III4Fuc-Lc4Cer. GDP-L-fucose + IV2Fuc-Lc4Cer <=> GDP + IV2Fuc,III4Fuc-Lc4Cer (R06163, EC 2.4.1.65). Catalysed by galactoside 3(4)-fucosyltransferase 3: 120763300.
- IV2Fuc-Lc4Cer <=> Type IB glycolipid. UDP-D-galactose + IV2Fuc-Lc4Cer <=> UDP + Type IB glycolipid (R06168, EC 2.4.1.37). Catalysed by histo-blood group ABO system transferase: 120763820.
- Type IB glycolipid <=> BLeb glycolipid. GDP-L-fucose + Type IB glycolipid <=> GDP + BLeb glycolipid (R06164, EC 2.4.1.65). Catalysed by galactoside 3(4)-fucosyltransferase 3: 120763300.
- Paragloboside <=> nLc5Cer. UDP-N-acetyl-D-glucosamine + Paragloboside <=> UDP + nLc5Cer (R05975, EC 2.4.1.149). Catalysed by N-acetyllactosaminide beta-1,3-N-acetylglucosaminyltransferase: B3GNT2 (120750877).
- nLc5Cer <=> nLc6Cer. UDP-D-galactose + nLc5Cer <=> UDP + nLc6Cer (R06033, EC 2.4.1.-). Catalysed by beta-1,4-galactosyltransferase 1: B4GALT1; beta-1,4-galactosyltransferase 3: B4GALT3, 120749551; beta-1,4-galactosyltransferase 4: B4GALT4.
- nLc6Cer <=> (Gal)3 (Glc)1 (GlcNAc)3 (Cer)1. UDP-N-acetyl-D-glucosamine + nLc6Cer <=> UDP + G00077 (R06189, EC 2.4.1.150). Catalysed by N-acetyllactosaminide beta-1,6-N-acetylglucosaminyltransferase: GCNT2 (120748899).
- Type II B antigen <=> III3,IV2Fuca,IV3Gala-nLc4-Cer. Type II B antigen + GDP-L-fucose <=> III3,IV2Fuca,IV3Gala-nLc4-Cer + GDP (R13174, EC 2.4.1.65). Catalysed by galactoside 3(4)-fucosyltransferase 3: 120763300.
- IV2Fuc-nLc4Cer <=> Type II B antigen. UDP-D-galactose + IV2Fuc-nLc4Cer <=> UDP + Type II B antigen (R06029, EC 2.4.1.37). Catalysed by histo-blood group ABO system transferase: 120763820.
- IV2Fuc-nLc4Cer <=> III3,IV2Fuc-nLc4Cer. GDP-L-fucose + IV2Fuc-nLc4Cer <=> GDP + III3,IV2Fuc-nLc4Cer (R06095, EC 2.4.1.152, 2.4.1.65, 2.4.1.-). Catalysed by galactoside 3(4)-fucosyltransferase 3: 120763300; 4-galactosyl-N-acetylglucosaminide 3-alpha-L-fucosyltransferase: FUT9 (120750153); galactoside alpha-1,3-fucosyltransferase 4: FUT4 (120748613).
- Paragloboside <=> III3Fuc-nLc4Cer. GDP-L-fucose + Paragloboside <=> GDP + III3Fuc-nLc4Cer (R06025, EC 2.4.1.152, 2.4.1.65, 2.4.1.-). Catalysed by galactoside 3(4)-fucosyltransferase 3: 120763300; 4-galactosyl-N-acetylglucosaminide 3-alpha-L-fucosyltransferase: FUT9; galactoside alpha-1,3-fucosyltransferase 4: FUT4.
- Paragloboside <=> PX2. UDP-N-acetyl-D-galactosamine + Paragloboside <=> UDP + PX2 (R11378, EC 2.4.1.79). Catalysed by galactosylgalactosylglucosylceramide beta-D-acetylgalactosaminyltransferase: B3GALNT1.
- Dolichyl diphosphate <=> Dolichyl phosphate. Dolichyl diphosphate + H2O <=> Dolichyl phosphate + Orthophosphate (R01004, EC 3.6.1.43). Catalysed by dolichyldiphosphatase: DOLPP1 (120761608).
- Peptide <=> L-Proline. Peptide + H2O <=> L-Proline + Peptide (R00135, EC 3.4.11.5). Catalysed by cytosol aminopeptidase: LAP3.
- Pyridoxal <=> Pyridoxal phosphate. Pyridoxal phosphate + H2O <=> Pyridoxal + Orthophosphate (R00173, EC 3.1.3.74). Catalysed by pyridoxal phosphatase: PDXP; pyridoxal phosphate phosphatase PHOSPHO2: PHOSPHO2.
- P1,P3-Bis(5'-adenosyl) triphosphate <=> ADP. P1,P3-Bis(5'-adenosyl) triphosphate + H2O <=> ADP + AMP (R00187, EC 3.6.1.29). Catalysed by bis(5'-adenosyl)-triphosphatase: FHIT (120758491); ectonucleotide pyrophosphatase/phosphodiesterase family member 4: ENPP4 (120750921).
- 4-Hydroxy-2-oxoglutarate <=> Glyoxylate. 4-Hydroxy-2-oxoglutarate <=> Pyruvate + Glyoxylate (R00470, EC 4.1.3.16). Catalysed by 4-hydroxy-2-oxoglutarate aldolase: HOGA1.
- L-Asparagine <=> L-Aspartate. L-Asparagine + H2O <=> L-Aspartate + Ammonia (R00485, EC 3.5.1.1). Catalysed by L-asparaginase / beta-aspartyl-peptidase: ASRGL1 (120750999).
- L-Asparagine <=> L-Aspartate. ATP + L-Aspartate + L-Glutamine + H2O <=> AMP + Diphosphate + L-Asparagine + L-Glutamate (R00578, EC 6.3.5.4). Catalysed by asparagine synthase (glutamine-hydrolysing): ASNS (120748959).
- ITP <=> IDP. ITP + H2O <=> IDP + Orthophosphate (R00719, EC 3.6.1.5). Catalysed by apyrase: ENTPD1, ENTPD3, 120761803, 120761830, 120761874.
- IDP <=> IMP. IDP + H2O <=> IMP + Orthophosphate (R00961, EC 3.6.1.5, 3.6.1.6). Catalysed by apyrase: ENTPD1, ENTPD3, 120761803, 120761830, 120761874; ectonucleoside triphosphate diphosphohydrolase 5/6: ENTPD6, ENTPD5; soluble calcium-activated nucleotidase 1: CANT1; ectonucleoside triphosphate diphosphohydrolase 4: ENTPD4.
- ITP <=> IMP. ITP + H2O <=> IMP + Diphosphate (R00720, EC 3.6.1.66). Catalysed by XTP/dITP diphosphohydrolase: ITPA.
- ITP <=> IDP. ATP + IDP <=> ADP + ITP (R00722, EC 2.7.4.6). Catalysed by nucleoside-diphosphate kinase: NME6, NME4, NME3, NME2, 120760903, NME7; adenylate/nucleoside-diphosphate kinase: AK9.
- Ethanol <=> Acetaldehyde. Ethanol + NADP+ <=> Acetaldehyde + NADPH + H+ (R00746, EC 1.1.1.2). Catalysed by alcohol dehydrogenase (NADP+): AKR1A1.
- Ethanol <=> Acetaldehyde. Ethanol + NAD+ <=> Acetaldehyde + NADH + H+ (R00754, EC 1.1.1.1). Catalysed by S-(hydroxymethyl)glutathione dehydrogenase / alcohol dehydrogenase: 120752950; alcohol dehydrogenase 1/7: 120752946, 120752947, 120752948, 120752949.
- D-Sorbitol <=> D-Fructose. D-Sorbitol + NAD+ <=> D-Fructose + NADH + H+ (R00875, EC 1.1.1.14). Catalysed by L-iditol 2-dehydrogenase: SORD.
- beta-Alanyl-L-arginine <=> beta-Alanine. ATP + L-Arginine + beta-Alanine <=> ADP + Orthophosphate + beta-Alanyl-L-arginine (R00912, EC 6.3.2.11). Catalysed by carnosine synthase: CARNS1.
- P1,P4-Bis(5'-uridyl) tetraphosphate <=> UTP. P1,P4-Bis(5'-uridyl) tetraphosphate + H2O <=> UTP + UMP (R00969, EC 3.6.1.17). Catalysed by bis(5'-nucleosidyl)-tetraphosphatase: NUDT2.
- Dolichyl phosphate D-mannose <=> GDP-mannose + Dolichyl phosphate. GDP-mannose + Dolichyl phosphate <=> GDP + Dolichyl phosphate D-mannose (R01009, EC 2.4.1.83). Catalysed by dolichol-phosphate mannosyltransferase: DPM1 (120760062); dolichol phosphate-mannose biosynthesis regulatory protein: DPM2; dolichol-phosphate mannosyltransferase subunit 3: DPM3 (120764276).
- D-Ribose <=> D-Ribose 5-phosphate. ATP + D-Ribose <=> ADP + D-Ribose 5-phosphate (R01051, EC 2.7.1.15). Catalysed by ribokinase: RBKS (120749984).
- ADP-ribose <=> D-Ribose 5-phosphate. ADP-ribose + H2O <=> AMP + D-Ribose 5-phosphate (R01054, EC 3.6.1.13, 3.6.1.53). Catalysed by manganese-dependent ADP-ribose/CDP-alcohol diphosphatase: ADPRM (120760956); ADP-ribose diphosphatase / 8-oxo-dGDP phosphatase / ADP-D-ribose pyrophosphorylase: NUDT5 (120751622); ADP-ribose diphosphatase: NUDT9 (120753034).
- Histamine <=> L-Histidine. L-Histidine <=> Histamine + CO2 (R01167, EC 4.1.1.22). Catalysed by histidine decarboxylase: HDC (120758709).
- P1,P4-Bis(5'-guanosyl) tetraphosphate <=> GTP. P1,P4-Bis(5'-guanosyl) tetraphosphate + H2O <=> GTP + GMP (R01232, EC 3.6.1.17). Catalysed by bis(5'-nucleosidyl)-tetraphosphatase: NUDT2.
- 2-Oxosuccinamate <=> Oxaloacetate. 2-Oxosuccinamate + H2O <=> Oxaloacetate + Ammonia (R00348, EC 3.5.1.3). Catalysed by omega-amidase: NIT2.
- Acyl-[acyl-carrier protein] <=> trans-2,3-Dehydroacyl-[acyl-carrier protein]. Acyl-[acyl-carrier protein] + NADP+ <=> trans-2,3-Dehydroacyl-[acyl-carrier protein] + NADPH + H+ (R01404, EC 1.3.1.-). Catalysed by fatty acid synthase, animal type: FASN; mitochondrial enoyl-[acyl-carrier protein] reductase / trans-2-enoyl-CoA reductase: MECR.
- D-Xylose <=> D-Xylonolactone. D-Xylose + NADP+ <=> D-Xylonolactone + NADPH + H+ (R01430, EC 1.1.1.179). Catalysed by dihydrodiol dehydrogenase / D-xylose 1-dehydrogenase (NADP): DHDH (120747713).
- Cob(I)alamin <=> Cobamide coenzyme. ATP + Cob(I)alamin <=> Triphosphate + Cobamide coenzyme (R01492, EC 2.5.1.17). Catalysed by cob(I)alamin adenosyltransferase: MMAB.
- Deoxycytidine <=> dCMP. dCMP + H2O <=> Deoxycytidine + Orthophosphate (R01664, EC 3.1.3.5, 3.1.3.89). Catalysed by 5'-nucleotidase: NT5C1B, 120754769, NT5C2, NT5M, NT5C, NT5C1A, 120763991; 5'-deoxynucleotidase: HDDC2; 5'-nucleotidase: NT5E.
- Deoxycytidine <=> dCMP. ATP + Deoxycytidine <=> ADP + dCMP (R01666, EC 2.7.1.74). Catalysed by deoxycitidine/deoxyadenosine/deoxyguanosine kinase: DCK, 120759179.
- Butanoic acid <=> Butanoyl-CoA. ATP + Butanoic acid + CoA <=> AMP + Diphosphate + Butanoyl-CoA (R01176, EC 6.2.1.2). Catalysed by medium-chain acyl-CoA synthetase: 120759540, 120759543, 120759600, 120759756.
- Pyridoxal <=> 4-Pyridoxate. Pyridoxal + Oxygen + H2O <=> 4-Pyridoxate + Hydrogen peroxide (R01709, EC 1.2.3.1). Catalysed by aldehyde oxidase: AOX1.
- Pyridoxal <=> Pyridoxamine. Pyridoxamine + H2O + Oxygen <=> Pyridoxal + Ammonia + Hydrogen peroxide (R01710, EC 1.4.3.5). Catalysed by pyridoxamine 5'-phosphate oxidase: PNPO.
- Pyridoxal <=> Pyridoxine. Pyridoxine + Oxygen <=> Pyridoxal + Hydrogen peroxide (R01711, EC 1.4.3.5). Catalysed by pyridoxamine 5'-phosphate oxidase: PNPO.
- (R)-S-Lactoylglutathione <=> (R)-Lactate. (R)-S-Lactoylglutathione + H2O <=> Glutathione + (R)-Lactate (R01736, EC 3.1.2.6). Catalysed by hydroxyacylglutathione hydrolase: 120759825.
- Sedoheptulose <=> Sedoheptulose 7-phosphate. ATP + Sedoheptulose <=> ADP + Sedoheptulose 7-phosphate (R01844, EC 2.7.1.14). Catalysed by sedoheptulokinase: SHPK (120761464).
- D-Glucosamine <=> D-Glucosamine 6-phosphate. ATP + D-Glucosamine <=> ADP + D-Glucosamine 6-phosphate (R01961, EC 2.7.1.1). Catalysed by hexokinase: 120755927, HK1, HK3, 120764097.
- Imidazole-4-acetaldehyde <=> Imidazole-4-acetate. Imidazole-4-acetaldehyde + NAD+ + H2O <=> Imidazole-4-acetate + NADH + H+ (R04065, EC 1.2.1.3). Catalysed by aldehyde dehydrogenase (NAD+): 120747722, ALDH16A1, ALDH2, 120761267, 120761366; aldehyde dehydrogenase family 9 member A1: ALDH9A1; aldehyde dehydrogenase family 7 member A1: ALDH7A1.
- Histamine <=> N-Methylhistamine. S-Adenosyl-L-methionine + Histamine <=> S-Adenosyl-L-homocysteine + N-Methylhistamine (R02155, EC 2.1.1.8). Catalysed by histamine N-methyltransferase: 120755398.
- N-Methylhistamine <=> Methylimidazole acetaldehyde. N-Methylhistamine + H2O + Oxygen <=> Methylimidazole acetaldehyde + Ammonia + Hydrogen peroxide (R04674, EC 1.4.3.4). Catalysed by monoamine oxidase: 120748542, 120749037.
- Methylimidazole acetaldehyde <=> Methylimidazoleacetic acid. Methylimidazole acetaldehyde + NAD+ + H2O <=> Methylimidazoleacetic acid + NADH + H+ (R04996, EC 1.2.1.5). Catalysed by aldehyde dehydrogenase (NAD(P)+): 120753715, 120753724.
- 5alpha-Pregnane-3,20-dione <=> Progesterone. 5alpha-Pregnane-3,20-dione + NADP+ <=> Progesterone + NADPH + H+ (R02208, EC 1.3.1.22). Catalysed by 3-oxo-5-alpha-steroid 4-dehydrogenase 1: SRD5A1; 3-oxo-5-alpha-steroid 4-dehydrogenase 2: SRD5A2; 3-oxo-5-alpha-steroid 4-dehydrogenase 3 / polyprenol reductase: SRD5A3.
- Prostaglandin H2 <=> Prostaglandin G2. Prostaglandin H2 + Acceptor + H2O <=> Prostaglandin G2 + Reduced acceptor (R00073, EC 1.14.99.1). Catalysed by prostaglandin-endoperoxide synthase 1: PTGS1 (120761683); prostaglandin-endoperoxide synthase 2: PTGS2 (120756852).
- Prostaglandin G2 <=> Arachidonate. Arachidonate + 2 Oxygen <=> Prostaglandin G2 (R01590, EC 1.14.99.1). Catalysed by prostaglandin-endoperoxide synthase 1: PTGS1; prostaglandin-endoperoxide synthase 2: PTGS2.
- Arachidonate <=> Phosphatidylcholine. Phosphatidylcholine + H2O <=> 1-Acyl-sn-glycero-3-phosphocholine + Arachidonate (R01317, EC 3.1.1.4). Catalysed by secretory phospholipase A2: 120749203, PLA2G12A, PLA2G12B, PLA2G10, PLA2G3, PLA2G1B, PROCA1, 120762236, 120762237, 120762238, 120762438; phospholipase B1, membrane-associated: PLB1; cytosolic phospholipase A2: PLA2G4F, PLA2G4A; calcium-independent phospholipase A2: PLA2G6.
- 12(S)-HPETE <=> Hepoxilin A3 (R07039, EC 5.4.4.7). Catalysed by hydroperoxy icosatetraenoate dehydratase/isomerase: 120764546.
- 12(S)-HPETE <=> Hepoxilin B3 (R07040, EC 5.4.4.7). Catalysed by hydroperoxy icosatetraenoate dehydratase/isomerase: 120764546.
- Arachidonate <=> 14,15-EET. Arachidonate + Oxygen + NADPH + H+ <=> 14,15-EET + NADP+ + H2O (R07048, EC 1.14.14.1). Catalysed by cytochrome P450 family 2 subfamily C: 120748109.
- Arachidonate <=> 11,12-EET. Arachidonate + Oxygen + NADPH + H+ <=> 11,12-EET + NADP+ + H2O (R07050, EC 1.14.14.1). Catalysed by cytochrome P450 family 2 subfamily C: 120748109.
- Arachidonate <=> 8,9-EET. Arachidonate + Oxygen + NADPH + H+ <=> 8,9-EET + NADP+ + H2O (R07051, EC 1.14.14.1). Catalysed by cytochrome P450 family 2 subfamily C: 120748109.
- Arachidonate <=> 5,6-EET. Arachidonate + Oxygen + NADPH + H+ <=> 5,6-EET + NADP+ + H2O (R07052, EC 1.14.14.1). Catalysed by cytochrome P450 family 2 subfamily C: 120748109.
- Prostaglandin D2 <=> Prostaglandin H2. Prostaglandin H2 <=> Prostaglandin D2 (R02266, EC 5.3.99.2). Catalysed by prostaglandin-H2 D-isomerase: 120761784; prostaglandin-H2 D-isomerase / glutathione transferase: HPGDS.
- Thromboxane A2 <=> Prostaglandin H2. Prostaglandin H2 <=> Thromboxane A2 (R02268, EC 5.3.99.5). Catalysed by thromboxane-A synthase: TBXAS1 (120752194).
- Nicotinamide-beta-riboside <=> Nicotinamide. Nicotinamide-beta-riboside + Orthophosphate <=> Nicotinamide + alpha-D-Ribose 1-phosphate (R02294, EC 2.4.2.1). Catalysed by purine-nucleoside phosphorylase: PNP, 120757947.
- Nicotinamide-beta-riboside <=> Nicotinamide D-ribonucleotide. Nicotinamide D-ribonucleotide + H2O <=> Nicotinamide-beta-riboside + Orthophosphate (R02323, EC 3.1.3.5). Catalysed by 5'-nucleotidase: NT5C1B, 120754769, NT5C2, NT5M, NT5C, NT5C1A, 120763991; 5'-nucleotidase: NT5E.

The pathway described above: Metabolic pathways - Hirundo rustica (Barn swallow)
KEGG pathway hrt01100
